Synthesis and degradation of ketone bodies in Mycoplasmopsis agalactiae PG2
Subsystem of KBase model GCF_000063605.1, a genome-scale metabolic model of Mycoplasmopsis agalactiae PG2. It holds 3 reactions.
The model file names no subsystems; reactions are grouped by the subsystem or pathway that their identifiers have in BiGG, VMH, KEGG or MetaCyc, so a group may be only a fragment of its pathway.

- H2O + Acetyl-CoA + Acetoacetyl-CoA => CoA + H+ + HMG-CoA in the cytosol. acetyl-CoA:acetoacetyl-CoA C-acetyltransferase (thioester-hydrolysing, carboxymethyl-forming) (EC 2.3.3.10, 4.1.3.5), no gene assigned.
- Succinate + Acetoacetyl-CoA => Succinyl-CoA + Acetoacetate in the cytosol. succinyl-CoA:acetoacetate CoA-transferase (EC 2.8.3.5), no gene assigned.
- Acetyl-CoA + Acetoacetate => HMG-CoA in the cytosol. (S)-3-hydroxy-3-methylglutaryl-CoA acetoacetate-lyase (acetyl-CoA-forming) (EC 4.1.3.4), no gene assigned.